testNP (npalominos/unidad-de-investigacion-1): Vitamins and Cofactor Biosynthesis
Organism: Pseudomonas syringae
3 reactions.
The model file names no subsystems; reactions are grouped by the subsystem or pathway that their identifiers have in BiGG, VMH, KEGG or MetaCyc, so a group may be only a fragment of its pathway.

reaction | equation | compartment | EC | gene rule | PMID
ADCPS1: adenosylcobinamide phosphate synthase | Adenosyl_cobinamide + ADP + H + Phosphate → adenosyl cobyric acid + 1 Aminopropan 2 ol + ATP | cytosol | 6.3.1.10 | - | -
ADCPS2: adenosylcobinamide phosphate synthase | Adenosyl cobinamide phosphate + ADP + H + Phosphate → adenosyl cobyric acid + D 1 Aminopropan 2 ol O phosphate + ATP | cytosol | 6.3.1.10 | - | -
PPNCL: phosphopantothenate cysteine ligase | N R 4 Phosphopantothenoyl L cysteine + CDP + H + Phosphate → D 4 Phosphopantothenate + CTP + L_Cysteine | cytosol | 6.3.2.5 | - | -